One subsystem of Lactobacillus crispatus strain VMC4 (Tjmoutinho/Lactobacillus), a genome-scale metabolic model of Lactobacillus crispatus: 6 reactions and 9 genes.
The model file names no subsystems; reactions are grouped by the subsystem or pathway that their identifiers have in BiGG, VMH, KEGG or MetaCyc, so a group may be only a fragment of its pathway.

1. (S)-2-Methyl-3-oxopropanoyl-CoA:pyruvate carboxyltransferase, EC 2.1.3.1
   Pyruvate + D-methylmalonyl-CoA <-> Oxaloacetate + Propionyl-CoA  (cytosol)
   Genes: 47770_._29_._peg_._2494

2. Malonyl-CoA:pyruvate carboxytransferase, EC 2.1.3.1
   Pyruvate + Malonyl-CoA <-> Acetyl-CoA + Oxaloacetate  (cytosol)
   Genes: 47770_._29_._peg_._2494

3. propanoyl-CoA:phosphate propanoyltransferase, EC 2.3.1.-, 2.3.1.222, 2.3.1.8
   Phosphate + Propionyl-CoA <-> CoA + Propionyl phosphate  (cytosol)
   Genes: 47770_._29_._peg_._160

4. ATP:propanoate phosphotransferase, EC 2.7.2.1, 2.7.2.15
   ATP + Propionate <-> ADP + Propionyl phosphate  (cytosol)
   Genes: 47770_._29_._peg_._1073 or 47770_._29_._peg_._194 or 47770_._29_._peg_._2384

5. 3-oxopropanoate:NADP+ oxidoreductase (CoA-malonylating), EC 1.2.1.-, 1.2.1.18, 1.2.1.75
   NADP + CoA + 3-Oxopropanoate <-> NADPH + H+ + Malonyl-CoA  (cytosol)
   Genes: 47770_._29_._peg_._1394

6. 2-Hydroxybutyrate:NAD+ oxidoreductase, EC 1.1.1.27
   NAD + 2-Hydroxybutyrate <-> NADH + H+ + 2-Oxobutyrate  (cytosol)
   Genes: 47770_._29_._peg_._1579 or 47770_._29_._peg_._2027 or 47770_._29_._peg_._577

Genes: 47770_._29_._peg_._2494, 47770_._29_._peg_._1394, 47770_._29_._peg_._160, 47770_._29_._peg_._1073, 47770_._29_._peg_._194, 47770_._29_._peg_._2384, 47770_._29_._peg_._1579, 47770_._29_._peg_._2027, 47770_._29_._peg_._577

Subsystem: Propanoate metabolism